Fatty acid elongation (odd-chain) in Homo sapiens
Subsystem of ecModel_batch (SysBioChalmers/EnzymeConstrained_humanModels), a genome-scale metabolic model of Homo sapiens. It holds 30 reactions and 8 genes.

reaction | equation | compartment | EC | gene rule | PMID
arm_HMR_2259: (arm) | H+ + heptadecanoyl-CoA + malonyl-CoA → pmet_HMR_2259 | cytosol | - | ELOVL5 or ELOVL1 or ELOVL6 | -
HMR_2259No1: (No1) | 0.00010288 prot_Q9NYP7 [extracellular] + pmet_HMR_2259 [cytosol] → 3-oxononadecanoyl-CoA [cytosol] + CO2 [cytosol] + CoA [cytosol] | several | - | ELOVL5 | -
HMR_2260No1: (No1) | 3-oxononadecanoyl-CoA [cytosol] + H+ [cytosol] + NADPH [cytosol] + 4.7893e-05 prot_Q53GQ0 [extracellular] → 3-hydroxynonadecanoyl-CoA [cytosol] + NADP+ [cytosol] | several | - | HSD17B12 | -
arm_HMR_2261: (arm) | 3-hydroxynonadecanoyl-CoA → pmet_HMR_2261 | cytosol | - | HACD3 or HIGD2A or HACD2 | -
HMR_2261No1: (No1) | 6.6138e-11 prot_Q9P035 [extracellular] + pmet_HMR_2261 [cytosol] → (2E)-nonadecenoyl-CoA [cytosol] + H2O [cytosol] | several | - | HACD3 | -
HMR_2262No1: (No1) | (2E)-nonadecenoyl-CoA [cytosol] + H+ [cytosol] + NADPH [cytosol] + 0.0016244 prot_Q9NZ01 [extracellular] → NADP+ [cytosol] + nonadecanoyl-CoA [cytosol] | several | - | TECR | -
arm_HMR_2263: (arm) | H+ + malonyl-CoA + nonadecanoyl-CoA → pmet_HMR_2263 | cytosol | - | ELOVL5 or ELOVL1 or ELOVL6 | -
HMR_2263No1: (No1) | 0.00010288 prot_Q9NYP7 [extracellular] + pmet_HMR_2263 [cytosol] → 3-oxoheneicosanoyl-CoA [cytosol] + CO2 [cytosol] + CoA [cytosol] | several | - | ELOVL5 | -
HMR_2264No1: (No1) | 3-oxoheneicosanoyl-CoA [cytosol] + H+ [cytosol] + NADPH [cytosol] + 4.7893e-05 prot_Q53GQ0 [extracellular] → 3-hydroxyheneicosanoyl-CoA [cytosol] + NADP+ [cytosol] | several | - | HSD17B12 | -
arm_HMR_2265: (arm) | 3-hydroxyheneicosanoyl-CoA → pmet_HMR_2265 | cytosol | - | HACD3 or HIGD2A or HACD2 | -
HMR_2265No1: (No1) | 6.6138e-11 prot_Q9P035 [extracellular] + pmet_HMR_2265 [cytosol] → (2E)-heneicosenoyl-CoA [cytosol] + H2O [cytosol] | several | - | HACD3 | -
HMR_2266No1: (No1) | (2E)-heneicosenoyl-CoA [cytosol] + H+ [cytosol] + NADPH [cytosol] + 0.0016244 prot_Q9NZ01 [extracellular] → heneicosanoyl-CoA [cytosol] + NADP+ [cytosol] | several | - | TECR | -
arm_HMR_2267: (arm) | H+ + heneicosanoyl-CoA + malonyl-CoA → pmet_HMR_2267 | cytosol | - | ELOVL5 or ELOVL1 or ELOVL6 | -
HMR_2267No1: (No1) | 0.00010288 prot_Q9NYP7 [extracellular] + pmet_HMR_2267 [cytosol] → 3-oxotricosanoyl-CoA [cytosol] + CO2 [cytosol] + CoA [cytosol] | several | - | ELOVL5 | -
HMR_2268No1: (No1) | 3-oxotricosanoyl-CoA [cytosol] + H+ [cytosol] + NADPH [cytosol] + 4.7893e-05 prot_Q53GQ0 [extracellular] → 3-hydroxytricosanoyl-CoA [cytosol] + NADP+ [cytosol] | several | - | HSD17B12 | -
arm_HMR_2269: (arm) | 3-hydroxytricosanoyl-CoA → pmet_HMR_2269 | cytosol | - | HACD3 or HIGD2A or HACD2 | -
HMR_2269No1: (No1) | 6.6138e-11 prot_Q9P035 [extracellular] + pmet_HMR_2269 [cytosol] → (2E)-tricosenoyl-CoA [cytosol] + H2O [cytosol] | several | - | HACD3 | -
HMR_2270No1: (No1) | (2E)-tricosenoyl-CoA [cytosol] + H+ [cytosol] + NADPH [cytosol] + 0.0016244 prot_Q9NZ01 [extracellular] → NADP+ [cytosol] + tricosanoyl-CoA [cytosol] | several | - | TECR | -
HMR_2269No2: (No2) | 6.6138e-11 prot_Q9BW72 [extracellular] + pmet_HMR_2269 [cytosol] → (2E)-tricosenoyl-CoA [cytosol] + H2O [cytosol] | several | - | HIGD2A | -
HMR_2269No3: (No3) | 6.6138e-11 prot_Q6Y1H2 [extracellular] + pmet_HMR_2269 [cytosol] → (2E)-tricosenoyl-CoA [cytosol] + H2O [cytosol] | several | - | HACD2 | -
HMR_2267No2: (No2) | 0.00010288 prot_Q9BW60 [extracellular] + pmet_HMR_2267 [cytosol] → 3-oxotricosanoyl-CoA [cytosol] + CO2 [cytosol] + CoA [cytosol] | several | - | ELOVL1 | -
HMR_2267No3: (No3) | 0.00010288 prot_Q9H5J4 [extracellular] + pmet_HMR_2267 [cytosol] → 3-oxotricosanoyl-CoA [cytosol] + CO2 [cytosol] + CoA [cytosol] | several | - | ELOVL6 | -
HMR_2265No2: (No2) | 6.6138e-11 prot_Q9BW72 [extracellular] + pmet_HMR_2265 [cytosol] → (2E)-heneicosenoyl-CoA [cytosol] + H2O [cytosol] | several | - | HIGD2A | -
HMR_2265No3: (No3) | 6.6138e-11 prot_Q6Y1H2 [extracellular] + pmet_HMR_2265 [cytosol] → (2E)-heneicosenoyl-CoA [cytosol] + H2O [cytosol] | several | - | HACD2 | -
HMR_2263No2: (No2) | 0.00010288 prot_Q9BW60 [extracellular] + pmet_HMR_2263 [cytosol] → 3-oxoheneicosanoyl-CoA [cytosol] + CO2 [cytosol] + CoA [cytosol] | several | - | ELOVL1 | -
HMR_2263No3: (No3) | 0.00010288 prot_Q9H5J4 [extracellular] + pmet_HMR_2263 [cytosol] → 3-oxoheneicosanoyl-CoA [cytosol] + CO2 [cytosol] + CoA [cytosol] | several | - | ELOVL6 | -
HMR_2261No2: (No2) | 6.6138e-11 prot_Q9BW72 [extracellular] + pmet_HMR_2261 [cytosol] → (2E)-nonadecenoyl-CoA [cytosol] + H2O [cytosol] | several | - | HIGD2A | -
HMR_2261No3: (No3) | 6.6138e-11 prot_Q6Y1H2 [extracellular] + pmet_HMR_2261 [cytosol] → (2E)-nonadecenoyl-CoA [cytosol] + H2O [cytosol] | several | - | HACD2 | -
HMR_2259No2: (No2) | 0.00010288 prot_Q9BW60 [extracellular] + pmet_HMR_2259 [cytosol] → 3-oxononadecanoyl-CoA [cytosol] + CO2 [cytosol] + CoA [cytosol] | several | - | ELOVL1 | -
HMR_2259No3: (No3) | 0.00010288 prot_Q9H5J4 [extracellular] + pmet_HMR_2259 [cytosol] → 3-oxononadecanoyl-CoA [cytosol] + CO2 [cytosol] + CoA [cytosol] | several | - | ELOVL6 | -

Genes: ELOVL5, ELOVL1, ELOVL6, HSD17B12, HACD3, HIGD2A, HACD2, TECR